Pyrimidine metabolism in an organism or community that the file does not name
Subsystem of bin20.fa_assembly.RAST.mdl (vicru93/Community-scale-metabolic-modelling-in-AD), a genome-scale metabolic model of an organism or community that the file does not name. It holds 58 reactions and 52 genes.
The model file names no subsystems; reactions are grouped by the subsystem or pathway that their identifiers have in BiGG, VMH, KEGG or MetaCyc, so a group may be only a fragment of its pathway.

reaction | equation | compartment | EC | gene rule | PMID
rxn00364_c0: ATP:CMP phosphotransferase | ATP + CMP + H+ <=> ADP + CDP | cytosol | 2.7.4.25, 2.7.4.14 | bin20.fa_assembly.RAST.CDS.2351 and bin20.fa_assembly.RAST.CDS.2351_mRNA | -
rxn00409_c0: ATP:CDP phosphotransferase | ATP + CDP => ADP + CTP | cytosol | 2.7.4.6 | - | -
rxn05235_c0: 2'-Deoxyuridine 5'-triphosphate:oxydized-thioredoxin 2'-oxidoreductase | CTP + trdrd => H2O + dCTP + trdox | cytosol | 1.17.4.2 | bin20.fa_assembly.RAST.CDS.1078_mRNA and bin20.fa_assembly.RAST.CDS.1078 | -
rxn01705_c0: dCTP:cytidine 5'-phosphotransferase | dCTP + Cytidine <=> CMP + H+ + dCDP | cytosol | 2.7.1.48 | (bin20.fa_assembly.RAST.CDS.1466 and bin20.fa_assembly.RAST.CDS.1466_mRNA) or (bin20.fa_assembly.RAST.CDS.445 and bin20.fa_assembly.RAST.CDS.445_mRNA) | -
rxn01219_c0: ATP:dCMP phosphotransferase | ATP + H+ + dCMP <=> ADP + dCDP | cytosol | 2.7.4.25, 2.7.4.14 | bin20.fa_assembly.RAST.CDS.2351 and bin20.fa_assembly.RAST.CDS.2351_mRNA | -
rxn01674_c0: dCTP:uridine 5'-phosphotransferase | Uridine + dCTP <=> H+ + UMP + dCDP | cytosol | 2.7.1.48 | (bin20.fa_assembly.RAST.CDS.1466 and bin20.fa_assembly.RAST.CDS.1466_mRNA) or (bin20.fa_assembly.RAST.CDS.445 and bin20.fa_assembly.RAST.CDS.445_mRNA) | -
rxn01129_c0: dATP:uridine 5'-phosphotransferase | dATP + Uridine <=> H+ + UMP + dADP | cytosol | 2.7.1.48 | (bin20.fa_assembly.RAST.CDS.1466 and bin20.fa_assembly.RAST.CDS.1466_mRNA) or (bin20.fa_assembly.RAST.CDS.445 and bin20.fa_assembly.RAST.CDS.445_mRNA) | -
rxn00708_c0: Uridine 5'-monophosphate phosphohydrolase | H2O + UMP => Phosphate + Uridine | cytosol | 3.1.3.5 | (bin20.fa_assembly.RAST.CDS.2440_mRNA and bin20.fa_assembly.RAST.CDS.2440 and bin20.fa_assembly.RAST.CDS.1298) or (bin20.fa_assembly.RAST.CDS.906_mRNA and bin20.fa_assembly.RAST.CDS.906 and bin20.fa_assembly.RAST.CDS.648_mRNA and bin20.fa_assembly.RAST.CDS.648) or (bin20.fa_assembly.RAST.CDS.608_mRNA and bin20.fa_assembly.RAST.CDS.608) | -
rxn01516_c0: dTTP:uridine 5'-phosphotransferase | Uridine + TTP => H+ + UMP + dTDP | cytosol | 2.7.1.48 | (bin20.fa_assembly.RAST.CDS.1466 and bin20.fa_assembly.RAST.CDS.1466_mRNA) or (bin20.fa_assembly.RAST.CDS.445 and bin20.fa_assembly.RAST.CDS.445_mRNA) | -
rxn01370_c0: dGTP:uridine 5'-phosphotransferase | dGTP + Uridine <=> H+ + UMP + dGDP | cytosol | 2.7.1.48 | (bin20.fa_assembly.RAST.CDS.1466 and bin20.fa_assembly.RAST.CDS.1466_mRNA) or (bin20.fa_assembly.RAST.CDS.445 and bin20.fa_assembly.RAST.CDS.445_mRNA) | -
rxn01679_c0: dUTP:uridine 5'-phosphotransferase | Uridine + dUTP <=> H+ + UMP + dUDP | cytosol | 2.7.1.48 | (bin20.fa_assembly.RAST.CDS.1466 and bin20.fa_assembly.RAST.CDS.1466_mRNA) or (bin20.fa_assembly.RAST.CDS.445 and bin20.fa_assembly.RAST.CDS.445_mRNA) | -
rxn00715_c0: ITP:uridine 5'-phosphotransferase | ITP + Uridine <=> H+ + IDP + UMP | cytosol | 2.7.1.48 | bin20.fa_assembly.RAST.CDS.1466 and bin20.fa_assembly.RAST.CDS.1466_mRNA | -
rxn00707_c0: ITP:cytidine 5'-phosphotransferase | ITP + Cytidine <=> CMP + H+ + IDP | cytosol | 2.7.1.48 | bin20.fa_assembly.RAST.CDS.1466 and bin20.fa_assembly.RAST.CDS.1466_mRNA | -
rxn01706_c0: dUTP:cytidine 5'-phosphotransferase | dUTP + Cytidine <=> CMP + H+ + dUDP | cytosol | 2.7.1.48 | (bin20.fa_assembly.RAST.CDS.1466 and bin20.fa_assembly.RAST.CDS.1466_mRNA) or (bin20.fa_assembly.RAST.CDS.445 and bin20.fa_assembly.RAST.CDS.445_mRNA) | -
rxn01517_c0: ATP:dUMP phosphotransferase | ATP + H+ + dUMP <=> ADP + dUDP | cytosol | 2.7.4.4, 2.7.4.9 | bin20.fa_assembly.RAST.CDS.1533_mRNA and bin20.fa_assembly.RAST.CDS.1533 | -
rxn01510_c0: dGTP:cytidine 5'-phosphotransferase | dGTP + Cytidine <=> CMP + H+ + dGDP | cytosol | 2.7.1.48 | (bin20.fa_assembly.RAST.CDS.1466 and bin20.fa_assembly.RAST.CDS.1466_mRNA) or (bin20.fa_assembly.RAST.CDS.445 and bin20.fa_assembly.RAST.CDS.445_mRNA) | -
rxn01513_c0: ATP:dTMP phosphotransferase | ATP + H+ + dTMP <=> ADP + dTDP | cytosol | 2.7.4.13, 2.7.4.9, 2.7.4.12 | bin20.fa_assembly.RAST.CDS.1533_mRNA and bin20.fa_assembly.RAST.CDS.1533 | -
rxn01512_c0: ATP:dTDP phosphotransferase | ATP + dTDP => ADP + TTP | cytosol | 2.7.4.6 | - | -
rxn01515_c0: dTTP:cytidine 5'-phosphotransferase | TTP + Cytidine => CMP + H+ + dTDP | cytosol | 2.7.1.48 | (bin20.fa_assembly.RAST.CDS.1466 and bin20.fa_assembly.RAST.CDS.1466_mRNA) or (bin20.fa_assembly.RAST.CDS.445 and bin20.fa_assembly.RAST.CDS.445_mRNA) | -
rxn00712_c0: UTP:uridine 5'-phosphotransferase | UTP + Uridine => UDP + H+ + UMP | cytosol | 2.7.1.48 | (bin20.fa_assembly.RAST.CDS.1466 and bin20.fa_assembly.RAST.CDS.1466_mRNA) or (bin20.fa_assembly.RAST.CDS.445 and bin20.fa_assembly.RAST.CDS.445_mRNA) | -
rxn01366_c0: Uridine:phosphate alpha-D-ribosyltransferase | Phosphate + Uridine <=> Uracil + Ribose 1-phosphate | cytosol | 2.4.2.2, 2.4.2.3 | (bin20.fa_assembly.RAST.CDS.2194 and bin20.fa_assembly.RAST.CDS.2194_mRNA) or (bin20.fa_assembly.RAST.CDS.2294_mRNA and bin20.fa_assembly.RAST.CDS.2294) | -
rxn00776_c0: uracil hydro-lyase (adding D-ribose 5-phosphate;pseudouridine-5'-phosphate-forming) | Uracil + ribose-5-phosphate => H2O + Pseudouridine 5'-phosphate | cytosol | 4.2.1.70, 3.2.-.- | bin20.fa_assembly.RAST.CDS.203 | -
rxn00711_c0: UMP:diphosphate phospho-alpha-D-ribosyltransferase | Uracil + PRPP => PPi + H+ + UMP | cytosol | 2.4.2.9 | bin20.fa_assembly.RAST.CDS.1468 and bin20.fa_assembly.RAST.CDS.1446 and bin20.fa_assembly.RAST.CDS.1446_mRNA and bin20.fa_assembly.RAST.CDS.1468_mRNA | -
rxn01799_c0: deoxyuridine:orthophosphate 2-deoxy-D-ribosyltransferase | Phosphate + Deoxyuridine <=> Uracil + deoxyribose-1-phosphate | cytosol | 2.4.2.4, 2.4.2.23, 2.4.2.1, 2.4.2.3 | bin20.fa_assembly.RAST.CDS.2194 and bin20.fa_assembly.RAST.CDS.2194_mRNA | -
rxn01146_c0: thymidine:phosphate deoxy-alpha-D-ribosyltransferase | Phosphate + Thymidine <=> Thymine + deoxyribose-1-phosphate | cytosol | 2.4.2.4, 2.4.2.2 | bin20.fa_assembly.RAST.CDS.2194 and bin20.fa_assembly.RAST.CDS.2194_mRNA | -
rxn01648_c0: Cytidine:orthophosphate alpha-D-ribosyltransferase | Phosphate + Cytidine <=> Cytosine + Ribose 1-phosphate | cytosol | 2.4.2.2 | bin20.fa_assembly.RAST.CDS.2194 and bin20.fa_assembly.RAST.CDS.2194_mRNA | -
rxn00713_c0: GTP:uridine 5'-phosphotransferase | GTP + Uridine => GDP + H+ + UMP | cytosol | 2.7.1.48 | bin20.fa_assembly.RAST.CDS.1466 and bin20.fa_assembly.RAST.CDS.1466_mRNA | -
rxn00709_c0: ATP:uridine 5'-phosphotransferase | ATP + Uridine => ADP + H+ + UMP | cytosol | 2.7.1.48 | bin20.fa_assembly.RAST.CDS.1466 and bin20.fa_assembly.RAST.CDS.1466_mRNA | -
rxn01128_c0: dATP:cytidine 5'-phosphotransferase | dATP + Cytidine <=> CMP + H+ + dADP | cytosol | 2.7.1.48 | (bin20.fa_assembly.RAST.CDS.1466 and bin20.fa_assembly.RAST.CDS.1466_mRNA) or (bin20.fa_assembly.RAST.CDS.445 and bin20.fa_assembly.RAST.CDS.445_mRNA) | -
rxn05289_c0: NADPH:oxidized-thioredoxin oxidoreductase | NADPH + H+ + trdox <=> NADP + trdrd | cytosol | 1.6.4.5, 1.8.1.9 | bin20.fa_assembly.RAST.CDS.461_mRNA and bin20.fa_assembly.RAST.CDS.461 and bin20.fa_assembly.RAST.CDS.2279 and bin20.fa_assembly.RAST.CDS.2279_mRNA | -
rxn05236_c0: 2'-Deoxyuridine 5'-triphosphate:oxydized-thioredoxin 2'-oxidoreductase | UTP + trdrd => H2O + dUTP + trdox | cytosol | 1.17.4.2 | bin20.fa_assembly.RAST.CDS.1078_mRNA and bin20.fa_assembly.RAST.CDS.1078 | -
rxn00367_c0: CTP diphosphohydrolase (diphosphate-forming) | H2O + CTP => PPi + CMP + 2 H+ | cytosol | 3.6.1.-, 3.6.1.65, 3.6.1.8 | bin20.fa_assembly.RAST.CDS.2487_mRNA and bin20.fa_assembly.RAST.CDS.2487 | -
rxn00407_c0: CTP aminohydrolase | H2O + CTP + H+ => NH3 + UTP | cytosol | 3.5.4.13 | - | -
rxn00463_c0: Uridine triphosphate pyrophosphohydrolase | H2O + UTP => PPi + 2 H+ + UMP | cytosol | 3.6.1.19, 3.6.1.8 | bin20.fa_assembly.RAST.CDS.2487_mRNA and bin20.fa_assembly.RAST.CDS.2487 | -
rxn00412_c0: UTP:L-glutamine amido-ligase (ADP-forming) | H2O + ATP + L-Glutamine + UTP => ADP + Phosphate + L-Glutamate + CTP + 2 H+ | cytosol | 6.3.4.2 | bin20.fa_assembly.RAST.CDS.2269 and bin20.fa_assembly.RAST.CDS.2269_mRNA | -
rxn00410_c0: UTP:ammonia ligase(ADP-forming) | ATP + NH3 + UTP => ADP + Phosphate + CTP + 2 H+ | cytosol | 6.3.4.2 | bin20.fa_assembly.RAST.CDS.2269 and bin20.fa_assembly.RAST.CDS.2269_mRNA | -
rxn00368_c0: UTP:cytidine 5'-phosphotransferase | UTP + Cytidine => UDP + CMP + H+ | cytosol | 2.7.1.48 | bin20.fa_assembly.RAST.CDS.1466 and bin20.fa_assembly.RAST.CDS.1466_mRNA | -
rxn01218_c0: 2'-Deoxycytidine 5'-monophosphate phosphohydrolase | H2O + dCMP => Phosphate + Deoxycytidine | cytosol | 3.1.3.-, 3.1.3.5 | (bin20.fa_assembly.RAST.CDS.2440_mRNA and bin20.fa_assembly.RAST.CDS.2440 and bin20.fa_assembly.RAST.CDS.1298) or (bin20.fa_assembly.RAST.CDS.906_mRNA and bin20.fa_assembly.RAST.CDS.906 and bin20.fa_assembly.RAST.CDS.648_mRNA and bin20.fa_assembly.RAST.CDS.648) or (bin20.fa_assembly.RAST.CDS.608_mRNA and bin20.fa_assembly.RAST.CDS.608) | -
rxn01800_c0: Deoxycytidine aminohydrolase | H2O + H+ + Deoxycytidine => NH3 + Deoxyuridine | cytosol | 3.5.4.5, 3.5.4.14 | bin20.fa_assembly.RAST.CDS.2311 and bin20.fa_assembly.RAST.CDS.679 and bin20.fa_assembly.RAST.CDS.2311_mRNA and bin20.fa_assembly.RAST.CDS.679_mRNA | -
rxn01518_c0: ATP:deoxyuridine 5'-phosphotransferase | ATP + Deoxyuridine => ADP + H+ + dUMP | cytosol | 2.7.1.21 | bin20.fa_assembly.RAST.CDS.1834_mRNA and bin20.fa_assembly.RAST.CDS.1834 | -
rxn01521_c0: 2'-Deoxyuridine 5'-monophosphate phosphohydrolase | H2O + dUMP => Phosphate + Deoxyuridine | cytosol | 3.1.3.5 | (bin20.fa_assembly.RAST.CDS.2440_mRNA and bin20.fa_assembly.RAST.CDS.2440 and bin20.fa_assembly.RAST.CDS.1298) or (bin20.fa_assembly.RAST.CDS.906_mRNA and bin20.fa_assembly.RAST.CDS.906 and bin20.fa_assembly.RAST.CDS.648_mRNA and bin20.fa_assembly.RAST.CDS.648) or (bin20.fa_assembly.RAST.CDS.608_mRNA and bin20.fa_assembly.RAST.CDS.608) | -
rxn37797_c0: RXN-8850 | NADPH + H+ + 5-10-Methylenetetrahydrofolate + dUMP <=> NADP + Tetrahydrofolate + dTMP | cytosol | 2.1.1.148 | bin20.fa_assembly.RAST.CDS.579 and bin20.fa_assembly.RAST.CDS.579_mRNA | -
rxn01145_c0: Thymidylate 5'-phosphohydrolase | H2O + dTMP => Phosphate + Thymidine | cytosol | 3.1.3.35, 3.1.3.5 | (bin20.fa_assembly.RAST.CDS.2440_mRNA and bin20.fa_assembly.RAST.CDS.2440 and bin20.fa_assembly.RAST.CDS.1298) or (bin20.fa_assembly.RAST.CDS.906_mRNA and bin20.fa_assembly.RAST.CDS.906 and bin20.fa_assembly.RAST.CDS.648_mRNA and bin20.fa_assembly.RAST.CDS.648) or (bin20.fa_assembly.RAST.CDS.608_mRNA and bin20.fa_assembly.RAST.CDS.608) | -
rxn01143_c0: ATP:thymidine 5'-phosphotransferase | ATP + Thymidine => ADP + H+ + dTMP | cytosol | 2.7.1.21 | bin20.fa_assembly.RAST.CDS.1834_mRNA and bin20.fa_assembly.RAST.CDS.1834 | -
rxn00212_c0: UDP-glucose glucophosphohydrolase | H2O + UDP-glucose => 2 H+ + Glucose-1-phosphate + UMP | cytosol | 3.6.1.9, 3.6.1.45, 3.6.1.8 | bin20.fa_assembly.RAST.CDS.1298 | -
rxn01465_c0: (S)-Dihydroorotate amidohydrolase | H2O + S-Dihydroorotate <=> H+ + N-Carbamoyl-L-aspartate | cytosol | 3.5.2.3 | bin20.fa_assembly.RAST.CDS.1168_mRNA and bin20.fa_assembly.RAST.CDS.1168 | -
rxn00363_c0: Cytidine-5'-monophosphate phosphohydrolase | H2O + CMP => Phosphate + Cytidine | cytosol | 3.1.3.91, 3.1.3.5 | (bin20.fa_assembly.RAST.CDS.2440_mRNA and bin20.fa_assembly.RAST.CDS.2440 and bin20.fa_assembly.RAST.CDS.1298) or (bin20.fa_assembly.RAST.CDS.906_mRNA and bin20.fa_assembly.RAST.CDS.906 and bin20.fa_assembly.RAST.CDS.648_mRNA and bin20.fa_assembly.RAST.CDS.648) or (bin20.fa_assembly.RAST.CDS.608_mRNA and bin20.fa_assembly.RAST.CDS.608) | -
rxn00369_c0: GTP:cytidine 5'-phosphotransferase | GTP + Cytidine => GDP + CMP + H+ | cytosol | 2.7.1.48, 2.7.1.- | bin20.fa_assembly.RAST.CDS.1466 and bin20.fa_assembly.RAST.CDS.1466_mRNA | -
rxn00365_c0: ATP:cytidine 5'-phosphotransferase | ATP + Cytidine => ADP + CMP + H+ | cytosol | 2.7.1.213, 2.7.1.48, 2.7.1.- | bin20.fa_assembly.RAST.CDS.1466 and bin20.fa_assembly.RAST.CDS.1466_mRNA | -
rxn01368_c0: Cytidine aminohydrolase | H2O + H+ + Cytidine => NH3 + Uridine | cytosol | 3.5.4.5 | bin20.fa_assembly.RAST.CDS.2311 and bin20.fa_assembly.RAST.CDS.679 and bin20.fa_assembly.RAST.CDS.2311_mRNA and bin20.fa_assembly.RAST.CDS.679_mRNA | -
rxn00414_c0: hydrogen-carbonate:L-glutamine amido-ligase (ADP-forming, carbamate-phosphorylating) | H2O + 2 ATP + L-Glutamine + H2CO3 => 2 ADP + Phosphate + L-Glutamate + 2 H+ + Carbamoylphosphate | cytosol | 6.3.5.5 | bin20.fa_assembly.RAST.CDS.942_mRNA and bin20.fa_assembly.RAST.CDS.942 | -
rxn01018_c0: Carbamoyl-phosphate:L-aspartate carbamoyltransferase | L-Aspartate + Carbamoylphosphate => Phosphate + H+ + N-Carbamoyl-L-aspartate | cytosol | 2.1.3.2 | - | -
rxn01361_c0: (S)-dihydroorotate:NAD+ oxidoreductase | NAD + S-Dihydroorotate <=> NADH + H+ + Orotate | cytosol | 1.3.1.14, 1.3.3.2 | bin20.fa_assembly.RAST.CDS.826 and bin20.fa_assembly.RAST.CDS.826_mRNA | -
rxn01362_c0: Orotidine-5'-phosphate:diphosphate phospho-alpha-D-ribosyl-transferase | PRPP + Orotate => PPi + H+ + Orotidylic acid | cytosol | 2.4.2.10 | - | -
rxn00710_c0: orotidine-5'-phosphate carboxy-lyase (UMP-forming) | Orotidylic acid + H+ => CO2 + UMP | cytosol | 4.1.1.23 | - | -
rxn01626_c0: 5,6-Dihydrouracil amidohydrolase | H2O + Hydrouracil => H+ + 3-Ureidopropanoate | cytosol | 3.5.2.2 | bin20.fa_assembly.RAST.CDS.151 and bin20.fa_assembly.RAST.CDS.151_mRNA | -
rxn02190_c0: 5,6-Dihydrothymine amidohydrolase | H2O + Dihydrothymine => H+ + 3-Ureidoisobutyrate | cytosol | 3.5.2.2 | bin20.fa_assembly.RAST.CDS.151 and bin20.fa_assembly.RAST.CDS.151_mRNA | -
rxn00116_c0: UDP phosphohydrolase | H2O + UDP => Phosphate + 2 H+ + UMP | cytosol | 3.6.1.6, 3.6.1.5 | - | -

Genes: bin20.fa_assembly.RAST.CDS.2351, bin20.fa_assembly.RAST.CDS.2351_mRNA, bin20.fa_assembly.RAST.CDS.1466, bin20.fa_assembly.RAST.CDS.1466_mRNA, bin20.fa_assembly.RAST.CDS.445, bin20.fa_assembly.RAST.CDS.445_mRNA, bin20.fa_assembly.RAST.CDS.2440_mRNA, bin20.fa_assembly.RAST.CDS.2440, bin20.fa_assembly.RAST.CDS.1298, bin20.fa_assembly.RAST.CDS.906_mRNA, bin20.fa_assembly.RAST.CDS.906, bin20.fa_assembly.RAST.CDS.648_mRNA, bin20.fa_assembly.RAST.CDS.648, bin20.fa_assembly.RAST.CDS.608_mRNA, bin20.fa_assembly.RAST.CDS.608, bin20.fa_assembly.RAST.CDS.1078_mRNA, bin20.fa_assembly.RAST.CDS.1078, bin20.fa_assembly.RAST.CDS.1168_mRNA, bin20.fa_assembly.RAST.CDS.1168, bin20.fa_assembly.RAST.CDS.2487_mRNA, bin20.fa_assembly.RAST.CDS.2487, bin20.fa_assembly.RAST.CDS.2194, bin20.fa_assembly.RAST.CDS.2194_mRNA, bin20.fa_assembly.RAST.CDS.1834_mRNA, bin20.fa_assembly.RAST.CDS.1834, bin20.fa_assembly.RAST.CDS.203, bin20.fa_assembly.RAST.CDS.1468, bin20.fa_assembly.RAST.CDS.1446, bin20.fa_assembly.RAST.CDS.1446_mRNA, bin20.fa_assembly.RAST.CDS.1468_mRNA, bin20.fa_assembly.RAST.CDS.2269, bin20.fa_assembly.RAST.CDS.2269_mRNA, bin20.fa_assembly.RAST.CDS.942_mRNA, bin20.fa_assembly.RAST.CDS.942, bin20.fa_assembly.RAST.CDS.2294_mRNA, bin20.fa_assembly.RAST.CDS.2294, bin20.fa_assembly.RAST.CDS.826, bin20.fa_assembly.RAST.CDS.826_mRNA, bin20.fa_assembly.RAST.CDS.1533_mRNA, bin20.fa_assembly.RAST.CDS.1533, bin20.fa_assembly.RAST.CDS.2311, bin20.fa_assembly.RAST.CDS.679, bin20.fa_assembly.RAST.CDS.2311_mRNA, bin20.fa_assembly.RAST.CDS.679_mRNA, bin20.fa_assembly.RAST.CDS.151, bin20.fa_assembly.RAST.CDS.151_mRNA, bin20.fa_assembly.RAST.CDS.461_mRNA, bin20.fa_assembly.RAST.CDS.461, bin20.fa_assembly.RAST.CDS.2279, bin20.fa_assembly.RAST.CDS.2279_mRNA, bin20.fa_assembly.RAST.CDS.579, bin20.fa_assembly.RAST.CDS.579_mRNA